CAG-269_sp944387495 (ParkinsonLab/Chicken_microbiome): pyrimidine deoxyribonucleotides de novo biosynthesis I
Organism: an organism or community that the file does not name
3 reactions and 6 genes.

1. ATP phosphohydrolase (protein-secreting) (rxn00062_c0), EC 7.6.2.2, 3.6.3.44
   H2O + ATP -> Phosphate + H+ + ADP  (cytosol)
   Genes: (k141_151_2029_3063 or k141_243_9495_10943 or k141_87_2207_3781) and (k141_482_24_1688 or k141_87_3849_5627)
   KEGG R00086; MetaNetX MNXR96131

2. 5,10-Methylenetetrahydrofolate:dUMP C-methyltransferase (rxn01520_c0), EC 2.1.1.45
   5-10-Methylenetetrahydrofolate + dUMP -> Dihydrofolate + dTMP  (cytosol)
   Genes: k141_454_3099_2272
   KEGG R02101; MetaNetX MNXR104889

3. TMDSf (rxn11007_c0), EC 2.1.1.45
   5-10-Methylenetetrahydrofolate + dUMP + FMNH2 <-> H+ + Tetrahydrofolate + dTMP + FMN  (cytosol)
   Genes: k141_454_3099_2272

Genes: k141_151_2029_3063, k141_243_9495_10943, k141_87_2207_3781, k141_482_24_1688, k141_87_3849_5627, k141_454_3099_2272